One subsystem of Path2Models BMID000000141068, a genome-scale metabolic model of Bacillus cereus (strain ZK / E33L): 1 reaction.
The model assigns no subsystems; reactions are grouped by the KEGG pathway of their KEGG reaction, so a group may be only a fragment of its pathway. Arrows are two-way because the pipeline did not curate directions.

reaction | equation | compartment | EC | gene rule | PMID
urea-1-carboxylate amidohydrolase | 3 H(+) + urea-1-carboxylate + H2O <=> 2 CO(2) + 2 NH4(+) | intracellular | 3.5.1.54 | - | -

Subsystem: Atrazine degradation